Diaphorobacter-nitroreducens (paromita98/RECONSTRUCTION-OF-GENOME-SCALE-METABOLIC-MODEL): phenylethanol biosynthesis
Organism: Diaphorobacter nitroreducens
18 reactions.

1. Ethanol:NAD+ oxidoreductase (rxn00543_c0), EC 1.1.1.1
   NAD + Ethanol <=> H+ + NADH + Acetaldehyde  (cytosol)

2. Glycerol:NAD+ oxidoreductase (rxn00763_c0), EC 1.1.1.1
   NAD + Glycerol <=> H+ + NADH + D-Glyceraldehyde  (cytosol)

3. Retinol:NAD+ oxidoreductase (rxn01530_c0), EC 1.1.1.1
   NAD + Retinol <=> H+ + NADH + Retinal  (cytosol)

4. Tryptamine:oxygen oxidoreductase(deaminating)(flavin-containing) (rxn01564_c0), EC 1.4.3.22
   H2O + O2 + Tryptamine => H2O2 + NH3 + Indoleacetaldehyde  (cytosol)

5. Propane-1,3-diol:NAD+ 1-oxidoreductase (rxn01710_c0), EC 1.1.1.1
   H+ + NADH + Propanal <=> NAD + Optal  (cytosol)

6. Phenylethylalcohol:NAD+ oxidoreductase (rxn01902_c0), EC 1.1.1.1
   NAD + 2-phenylethanol <=> H+ + NADH + alpha-Tolualdehyde  (cytosol)

7. 4-Hydroxyphenylethanol:NAD+ oxidoreductase (rxn02996_c0), EC 1.1.1.1
   NAD + Tyrosol <=> H+ + NADH + 4-Hydroxyphenylacetaldehyde  (cytosol)

8. rxn03282 (rxn03282_c0), EC 1.1.1.1
   NAD + 5beta-Cholestane-3alpha,7alpha,26-triol <=> H+ + NADH + 3alpha,7alpha-Dihydroxy-5beta-cholestan-26-al  (cytosol)

9. 3,4-Dihydroxyphenylethyleneglycol:NAD+ oxidoreductase (rxn03333_c0), EC 1.1.1.1
   NAD + 3,4-Dihydroxyphenylethyleneglycol <=> H+ + NADH + 3,4-Dihydroxymandelaldehyde  (cytosol)

10. 3-Methylbutanol:NAD(P) oxidoreductase (rxn03955_c0), EC 1.1.1.1
   NAD + Isoamyl alcohol <=> H+ + NADH + 3-Methylbutanal  (cytosol)

11. 1-hydroxymethylnaphthalene:NAD+ oxidoreductase (rxn04726_c0), EC 1.1.1.1
   NAD + 1-Naphthalenemethanol <=> H+ + NADH + 1-Naphthaldehyde  (cytosol)

12. (2-naphthyl)methanol:NAD+ oxidoreductase (rxn04736_c0), EC 1.1.1.1
   NAD + (2-Naphthyl)methanol <=> H+ + NADH + 2-Naphthaldehyde  (cytosol)

13. Trichloroethanol:NAD+ oxidoreductase (rxn04908_c0), EC 1.1.1.1
   H+ + NADH + Chloral hydrate => H2O + NAD + Trichloroethanol  (cytosol)

14. alcophosphamide:NAD+ oxidoreductase (rxn11809_c0), EC 1.1.1.1
   H+ + NADH + Aldophosphamide <=> NAD + Alcophosphamide  (cytosol)

15. 2-phenyl-1,3-propanediol monocarbamate:NAD+ oxidoreductase (rxn11834_c0), EC 1.1.1.1
   NAD + 2-Phenyl-1,3-propanediol monocarbamate <=> H+ + NADH + 3-Carbamoyl-2-phenylpropionaldehyde  (cytosol)

16. 4-hydroxy-5-phenyltetrahydro-1,3-oxazin-2-one:NAD+ oxidoreductase (rxn11838_c0), EC 1.1.1.1
   NAD + 4-Hydroxy-5-phenyltetrahydro-1,3-oxazin-2-one <=> H+ + NADH + 5-Phenyl-1,3-oxazinane-2,4-dione  (cytosol)

17. trans-3-Chloro-2-propene-1-ol:NAD+ oxidoreductase (rxn14054_c0), EC 1.1.1.1
   NAD + trans-3-Chloro-2-propene-1-ol <=> H+ + NADH + 3-Chloroallyl aldehyde  (cytosol)

18. cis-3-Chloro-2-propene-1-ol:NAD+ oxidoreductase (rxn14089_c0), EC 1.1.1.1
   NAD + cis-3-Chloro-2-propene-1-ol <=> H+ + NADH + cis-3-Chloroallyl aldehyde  (cytosol)